Ectocarpus_Saccharina_orthofinder (natJimenez/eukaryo_methods): thiamine formation from pyrithiamine and oxythiamine (yeast)
Organism: an organism or community that the file does not name
4 reactions and 3 genes.

1. hydroxymethylpyrimidine kinase (OHMETPYRKIN-RXN)
   4-amino-2-methyl-5-pyrimidinemethanol + ATP -> H+ + ADP + 4-amino-2-methyl-5-(phosphooxymethyl)pyrimidine  (cytosol)
   Genes: CBN80294.1

2. phosphohydroxymethylpyrimidine kinase (PYRIMSYN3-RXN)
   ATP + 4-amino-2-methyl-5-(phosphooxymethyl)pyrimidine -> ADP + 4-amino-2-methyl-5-(diphosphomethyl)pyrimidine  (cytosol)
   Genes: CBN80294.1

3. thiamine phosphate synthase (THI-P-SYN-RXN)
   4-methyl-5-(2-phosphooxyethyl)thiazole + 4-amino-2-methyl-5-(diphosphomethyl)pyrimidine + H+ -> thiamine phosphate + diphosphate  (cytosol)
   Genes: (CBN80294.1) or (CBJ26257.1)

4. ATP:4-methyl-5-(2-hydroxyethyl)-thiazole 2-phosphotransferase (THIAZOLSYN3-RXN)
   5-(2-hydroxyethyl)-4-methylthiazole + ATP -> H+ + ADP + 4-methyl-5-(2-phosphooxyethyl)thiazole  (cytosol)
   Genes: CBJ30585.1

Genes: CBN80294.1, CBJ26257.1, CBJ30585.1